2751_or_mb1_mdr_rdr_dp_mb2_lib_bz_fix (JorgeAEP/JorgeEspejel_MasterThesis): Cysteine Metabolism
Organism: an organism or community that the file does not name
11 reactions and 23 genes.
The model file names no subsystems; reactions are grouped by the subsystem or pathway that their identifiers have in BiGG, VMH, KEGG or MetaCyc, so a group may be only a fragment of its pathway.

1. Adenylyl-sulfate kinase (ADSK), EC 2.7.1.25
   Adenosine 5'-phosphosulfate + ATP -> ADP + H+ + 3'-Phosphoadenylyl sulfate  (cytosol)
   Genes: MPMADM_00867
   Rhea 24152, 24153; KEGG R00509; MetaNetX MNXR95159

2. Phosphoadenylyl-sulfate reductase (thioredoxin) (PAPSR), EC 1.8.4.8
   3'-Phosphoadenylyl sulfate + Reduced thioredoxin -> 2 H+ + Adenosine 3',5'-bisphosphate + Sulfite + Oxidized thioredoxin  (cytosol)
   Genes: MPMADM_00864 or MPMADM_01422 or MPMADM_03779 or MPMADM_05566
   KEGG R02021; MetaNetX MNXR102376

3. Sulfite reductase (NADPH2) (SULR), EC 1.8.1.2
   5 H+ + 3 NADPH + Sulfite -> 3 H2O + Hydrogen sulfide + 3 NADP+  (cytosol)
   Genes: MPMADM_02490
   Rhea 13801, 13802; KEGG R00858; MetaNetX MNXR104650

4. Cysteine synthase (CYSS), EC 2.5.1.47, 2.5.1.65
   O-Acetyl-L-serine + Hydrogen sulfide -> Acetate + L-Cysteine + H+  (cytosol)
   Genes: MPMADM_00953 or MPMADM_04973 or MPMADM_00409
   Rhea 14829, 14830; KEGG R00897; MetaNetX MNXR97007

5. Cysteine Desulfhydrase (CYSDS), EC 4.4.1.1, 4.4.1.28, 4.4.1.8
   L-Cysteine + H2O -> Hydrogen sulfide + Ammonium + Pyruvate  (cytosol)
   Genes: MPMADM_00844 or MPMADM_01884 or MPMADM_04275 or MPMADM_04381 or MPMADM_01199
   Rhea 24931, 24932; KEGG R00782; MetaNetX MNXR96994

6. Alanyl aminopeptidase (cys-gly) (AMPTASECG), EC 3.4.11.1, 3.4.11.2, 3.4.11.23, 3.4.13.-, 3.4.13.18
   Cys Gly + H2O -> L-Cysteine + Glycine  (cytosol)
   Genes: MPMADM_00834 or MPMADM_01321 or MPMADM_01369 or MPMADM_03407 or (MPMADM_00189 and MPMADM_00345 and MPMADM_00834 and MPMADM_04192)
   Rhea 28783, 28784; KEGG R00899; MetaNetX MNXR95828

7. D-cysteine desulfhydrase (CYSDDS), EC 4.4.1.15
   D-Cysteine + H2O -> Hydrogen sulfide + Ammonium + Pyruvate  (cytosol)
   Genes: MPMADM_01884
   Rhea 11268, 11269; KEGG R01874; MetaNetX MNXR96992

8. 3-mercaptopyruvate sulfurtransferase (MCPST), EC 2.8.1.2
   Hydrogen cyanide + Mercaptopyruvate -> H+ + Pyruvate + Thiocyanate  (cytosol)
   Genes: MPMADM_03881
   Rhea 21740, 21741; KEGG R03106; MetaNetX MNXR138585

9. Serine O-acetyltransferase (SERAT), EC 2.3.1.30
   Acetyl-CoA + L-Serine <-> O-Acetyl-L-serine + CoA  (cytosol)
   Genes: MPMADM_00389
   Rhea 24560, 24561; KEGG R00586; MetaNetX MNXR104275

10. O-acetyl-L-serine sulfhydrylase (SLCYSS), EC 2.5.1.47
   O-Acetyl-L-serine + Thiosulfate -> Acetate + S-Sulfo-L-cysteine  (cytosol)
   Genes: MPMADM_00409
   Rhea 30891, 30892; KEGG R03132; MetaNetX MNXR95415

11. S-sulfo-L-cysteine sulfite lyase (SCYSSL)
   2 Reduced glutathione + S-Sulfo-L-cysteine -> L-Cysteine + Oxidized glutathione + H+ + Sulfite  (cytosol)
   MetaNetX MNXR104299

Genes: MPMADM_00867, MPMADM_00834, MPMADM_01321, MPMADM_01369, MPMADM_03407, MPMADM_00189, MPMADM_00345, MPMADM_04192, MPMADM_01884, MPMADM_00844, MPMADM_04275, MPMADM_04381, MPMADM_01199, MPMADM_00953, MPMADM_04973, MPMADM_00409, MPMADM_03881, MPMADM_00864, MPMADM_01422, MPMADM_03779, MPMADM_05566, MPMADM_00389, MPMADM_02490